# Metabolic pathways - Yersinia frederiksenii (part 3 of 9)
KEGG pathway yfr01100
Organism: Yersinia frederiksenii (Prokaryotes > Bacteria > Enterobacteria > Yersinia)
The steps and any description are KEGG's general ones. This genome's genes are matched to them by orthology.

Menaquinone biosynthesis, chorismate (+ polyprenyl-PP) => menaquinol (module M00116, complete in this genome):
1. Chorismate <=> Isochorismate (R01717, EC 5.4.4.2). Catalysed by isochorismate synthase: entC (AW19_2617); menaquinone-specific isochorismate synthase: menF (AW19_1836).
2. Isochorismate <=> 2-Succinyl-5-enolpyruvyl-6-hydroxy-3-cyclohexene-1-carboxylate. Isochorismate + 2-Oxoglutarate <=> 2-Succinyl-5-enolpyruvyl-6-hydroxy-3-cyclohexene-1-carboxylate + CO2 (R08165, EC 2.2.1.9). Catalysed by 2-succinyl-5-enolpyruvyl-6-hydroxy-3-cyclohexene-1-carboxylate synthase: menD (AW19_1835).
3. 2-Succinyl-5-enolpyruvyl-6-hydroxy-3-cyclohexene-1-carboxylate <=> (1R,6R)-6-Hydroxy-2-succinylcyclohexa-2,4-diene-1-carboxylate. 2-Succinyl-5-enolpyruvyl-6-hydroxy-3-cyclohexene-1-carboxylate <=> (1R,6R)-6-Hydroxy-2-succinylcyclohexa-2,4-diene-1-carboxylate + Pyruvate (R08166, EC 4.2.99.20). Catalysed by 2-succinyl-6-hydroxy-2,4-cyclohexadiene-1-carboxylate synthase: menH (AW19_1834).
4. (1R,6R)-6-Hydroxy-2-succinylcyclohexa-2,4-diene-1-carboxylate <=> 2-Succinylbenzoate. 2-Succinylbenzoate + H2O <=> (1R,6R)-6-Hydroxy-2-succinylcyclohexa-2,4-diene-1-carboxylate (R04031, EC 4.2.1.113). Catalysed by o-succinylbenzoate synthase: menC (AW19_1832).
5. 2-Succinylbenzoate <=> 2-Succinylbenzoyl-CoA. ATP + 2-Succinylbenzoate + CoA <=> AMP + Diphosphate + 2-Succinylbenzoyl-CoA (R04030, EC 6.2.1.26). Catalysed by o-succinylbenzoate---CoA ligase: menE (AW19_1831).
6. 2-Succinylbenzoyl-CoA <=> 1,4-Dihydroxy-2-naphthoyl-CoA. 2-Succinylbenzoyl-CoA <=> 1,4-Dihydroxy-2-naphthoyl-CoA + H2O (R07263, EC 4.1.3.36). Catalysed by naphthoate synthase: menB (AW19_1833).
7. 1,4-Dihydroxy-2-naphthoyl-CoA <=> 1,4-Dihydroxy-2-naphthoate. 1,4-Dihydroxy-2-naphthoyl-CoA + H2O <=> 1,4-Dihydroxy-2-naphthoate + CoA (R07262, EC 3.1.2.28). Catalysed by 1,4-dihydroxy-2-naphthoyl-CoA hydrolase: ydiI (AW19_1380).
8. 1,4-Dihydroxy-2-naphthoate + all-trans-Polyprenyl diphosphate <=> Demethylmenaquinol. all-trans-Polyprenyl diphosphate + 1,4-Dihydroxy-2-naphthoate <=> Demethylmenaquinol + Diphosphate + CO2 (R10757, EC 2.5.1.74). Catalysed by 1,4-dihydroxy-2-naphthoate polyprenyltransferase: menA (AW19_3104).
9. Demethylmenaquinol <=> Menaquinol. Demethylmenaquinol + S-Adenosyl-L-methionine <=> Menaquinol + S-Adenosyl-L-homocysteine (R09736, EC 2.1.1.163). Catalysed by demethylmenaquinone methyltransferase / 2-methoxy-6-polyprenyl-1,4-benzoquinol methylase: ubiE (AW19_2948).

Ubiquinone biosynthesis, prokaryotes, chorismate (+ polyprenyl-PP) => ubiquinol (module M00117, complete in this genome):
1. Chorismate <=> 4-Hydroxybenzoate. 4-Hydroxybenzoate + Pyruvate <=> Chorismate (R01302, EC 4.1.3.40). Catalysed by chorismate lyase: ubiC (AW19_2864).
2. 4-Hydroxybenzoate + all-trans-Polyprenyl diphosphate <=> 4-Hydroxy-3-polyprenylbenzoate. all-trans-Polyprenyl diphosphate + 4-Hydroxybenzoate <=> 4-Hydroxy-3-polyprenylbenzoate + Diphosphate (R05000, EC 2.5.1.39). Catalysed by 4-hydroxybenzoate polyprenyltransferase: ubiA (AW19_2863).
3. 4-Hydroxy-3-polyprenylbenzoate <=> 2-Polyprenylphenol. 2-Polyprenylphenol + CO2 <=> 4-Hydroxy-3-polyprenylbenzoate (R04985, EC 4.1.1.98). Catalysed by 4-hydroxy-3-polyprenylbenzoate decarboxylase: ubiD (AW19_2939); flavin prenyltransferase: AW19_1885.
4. 2-Polyprenylphenol <=> 2-Polyprenyl-6-hydroxyphenol. 2-Polyprenylphenol + NADPH + H+ + Oxygen <=> 2-Polyprenyl-6-hydroxyphenol + NADP+ + H2O (R08768, EC 1.14.13.240). Catalysed by 2-polyprenylphenol 6-hydroxylase: AW19_2381.
5. 2-Polyprenyl-6-hydroxyphenol <=> 2-Polyprenyl-6-methoxyphenol. 2-Polyprenyl-6-hydroxyphenol + S-Adenosyl-L-methionine <=> 2-Polyprenyl-6-methoxyphenol + S-Adenosyl-L-homocysteine (R08769, EC 2.1.1.222). Catalysed by 2-polyprenyl-6-hydroxyphenyl methylase / 3-demethylubiquinone-9 3-methyltransferase: ubiG (AW19_1822).
6. 2-Polyprenyl-6-methoxyphenol <=> 2-Methoxy-6-all-trans-polyprenyl-1,4-benzoquinol. 2-Polyprenyl-6-methoxyphenol + Oxygen <=> 2-Methoxy-6-all-trans-polyprenyl-1,4-benzoquinol + H2O (R12658, EC 1.14.13.-). Catalysed by 2-octaprenyl-6-methoxyphenol hydroxylase: ubiH (AW19_2382).
7. 2-Methoxy-6-all-trans-polyprenyl-1,4-benzoquinol <=> 5-Methoxy-2-methyl-3-(all-trans-polyprenyl)benzene-1,4-diol. S-Adenosyl-L-methionine + 2-Methoxy-6-all-trans-polyprenyl-1,4-benzoquinol <=> S-Adenosyl-L-homocysteine + 5-Methoxy-2-methyl-3-(all-trans-polyprenyl)benzene-1,4-diol (R09737, EC 2.1.1.201). Catalysed by demethylmenaquinone methyltransferase / 2-methoxy-6-polyprenyl-1,4-benzoquinol methylase: ubiE.
8. 5-Methoxy-2-methyl-3-(all-trans-polyprenyl)benzene-1,4-diol <=> 3-Demethylubiquinol. 5-Methoxy-2-methyl-3-(all-trans-polyprenyl)benzene-1,4-diol + Reduced acceptor + Oxygen <=> 3-Demethylubiquinol + Acceptor + H2O (R12067, EC 1.14.99.60). Catalysed by 3-demethoxyubiquinol 3-hydroxylase: ubiF (AW19_468).
9. 3-Demethylubiquinol <=> Ubiquinol. S-Adenosyl-L-methionine + 3-Demethylubiquinol <=> S-Adenosyl-L-homocysteine + Ubiquinol (R12657, EC 2.1.1.64). Catalysed by 2-polyprenyl-6-hydroxyphenyl methylase / 3-demethylubiquinone-9 3-methyltransferase: ubiG.

Thiamine biosynthesis, prokaryotes, AIR (+ DXP/tyrosine) => TMP/TPP (module M00127, complete in this genome):
1. Sulfur-carrier protein <=> Adenylyl-[sulfur-carrier protein]. Sulfur-carrier protein + ATP <=> Adenylyl-[sulfur-carrier protein] + Diphosphate (R07459, EC 2.7.7.73). Catalysed by sulfur carrier protein ThiS adenylyltransferase: thiF (AW19_2904).
2. Adenylyl-[sulfur-carrier protein] <=> Thiocarboxy-[sulfur-carrier protein]. [Enzyme]-S-sulfanylcysteine + Adenylyl-[sulfur-carrier protein] + Reduced acceptor <=> AMP + Thiocarboxy-[sulfur-carrier protein] + [Enzyme]-cysteine + Acceptor (R07461, EC 2.8.1.4). Catalysed by tRNA uracil 4-sulfurtransferase: thiI (AW19_2115).
3. New starting compound: L-Tyrosine <=> Iminoglycine. L-Tyrosine + S-Adenosyl-L-methionine + Reduced acceptor <=> Iminoglycine + 4-Cresol + 5'-Deoxyadenosine + L-Methionine + Acceptor (R10246, EC 4.1.99.19). Catalysed by 2-iminoacetate synthase: thiH (AW19_2907).
4. 1-Deoxy-D-xylulose 5-phosphate + Iminoglycine + Thiocarboxy-[sulfur-carrier protein] <=> 2-[(2R,5Z)-2-Carboxy-4-methylthiazol-5(2H)-ylidene]ethyl phosphate. 1-Deoxy-D-xylulose 5-phosphate + Iminoglycine + Thiocarboxy-[sulfur-carrier protein] <=> 2-[(2R,5Z)-2-Carboxy-4-methylthiazol-5(2H)-ylidene]ethyl phosphate + Sulfur-carrier protein + 2 H2O (R10247, EC 2.8.1.10). Catalysed by thiazole synthase: thiG (AW19_2906).
5. 2-[(2R,5Z)-2-Carboxy-4-methylthiazol-5(2H)-ylidene]ethyl phosphate <=> 2-(2-Carboxy-4-methylthiazol-5-yl)ethyl phosphate. Reaction R09977. No gene is listed for this step.
6. New starting compound: Aminoimidazole ribotide <=> 4-Amino-2-methyl-5-(phosphooxymethyl)pyrimidine. Aminoimidazole ribotide + S-Adenosyl-L-methionine <=> 4-Amino-2-methyl-5-(phosphooxymethyl)pyrimidine + 5'-Deoxyadenosine + L-Methionine + Formate + CO (R03472, EC 4.1.99.17). Catalysed by phosphomethylpyrimidine synthase: thiC (AW19_2902).
7. 4-Amino-2-methyl-5-(phosphooxymethyl)pyrimidine <=> 4-Amino-5-hydroxymethyl-2-methylpyrimidine diphosphate. ATP + 4-Amino-2-methyl-5-(phosphooxymethyl)pyrimidine <=> ADP + 4-Amino-5-hydroxymethyl-2-methylpyrimidine diphosphate (R04509, EC 2.7.4.7). Catalysed by hydroxymethylpyrimidine/phosphomethylpyrimidine kinase: thiD (AW19_279).
8. 4-Amino-5-hydroxymethyl-2-methylpyrimidine diphosphate + 2-(2-Carboxy-4-methylthiazol-5-yl)ethyl phosphate <=> Thiamin monophosphate. 4-Amino-5-hydroxymethyl-2-methylpyrimidine diphosphate + 2-(2-Carboxy-4-methylthiazol-5-yl)ethyl phosphate <=> Thiamin monophosphate + Diphosphate + CO2 (R10712, EC 2.5.1.3). Catalysed by thiamine-phosphate pyrophosphorylase: thiE (AW19_2903).
9. Thiamin monophosphate <=> Thiamin diphosphate. ATP + Thiamin monophosphate <=> ADP + Thiamin diphosphate (R00617, EC 2.7.4.16). Catalysed by thiamine-monophosphate kinase: thiL (AW19_2120).

Deoxyribonucleotide biosynthesis, ADP/GDP/CDP/UDP => dATP/dGTP/dCTP/dUTP (module M00053, complete in this genome):
1. ADP <=> dADP. dADP + Thioredoxin disulfide + H2O <=> Thioredoxin + ADP (R02017, EC 1.17.4.1). Catalysed by ribonucleoside-diphosphate reductase alpha chain: AW19_1823, AW19_84; ribonucleoside-diphosphate reductase beta chain: nrdB (AW19_1824), AW19_83.
2. dADP <=> dATP. ATP + dADP <=> ADP + dATP (R01137, EC 2.7.4.6). Catalysed by nucleoside-diphosphate kinase: ndk (AW19_211).
3. New starting compound: GDP <=> dGDP. dGDP + Thioredoxin disulfide + H2O <=> GDP + Thioredoxin (R02019, EC 1.17.4.1). Catalysed by ribonucleoside-diphosphate reductase alpha chain: AW19_1823, AW19_84; ribonucleoside-diphosphate reductase beta chain: nrdB, AW19_83.
4. dGDP <=> dGTP. ATP + dGDP <=> ADP + dGTP (R01857, EC 2.7.4.6). Catalysed by nucleoside-diphosphate kinase: ndk.
5. New starting compound: CDP <=> dCDP. dCDP + Thioredoxin disulfide + H2O <=> Thioredoxin + CDP (R02024, EC 1.17.4.1). Catalysed by ribonucleoside-diphosphate reductase alpha chain: AW19_1823, AW19_84; ribonucleoside-diphosphate reductase beta chain: nrdB, AW19_83.
6. dCDP <=> dCTP. ATP + dCDP <=> ADP + dCTP (R02326, EC 2.7.4.6). Catalysed by nucleoside-diphosphate kinase: ndk.
7. New starting compound: UDP <=> dUDP. dUDP + Thioredoxin disulfide + H2O <=> Thioredoxin + UDP (R02018, EC 1.17.4.1). Catalysed by ribonucleoside-diphosphate reductase alpha chain: AW19_1823, AW19_84; ribonucleoside-diphosphate reductase beta chain: nrdB, AW19_83.
8. dUDP <=> dUTP. ATP + dUDP <=> ADP + dUTP (R02331, EC 2.7.4.6). Catalysed by nucleoside-diphosphate kinase: ndk.

Gluconeogenesis, oxaloacetate => fructose-6P (module M00003, complete in this genome):
1. Oxaloacetate <=> Phosphoenolpyruvate. ATP + Oxaloacetate <=> ADP + Phosphoenolpyruvate + CO2 (R00341, EC 4.1.1.49). Catalysed by phosphoenolpyruvate carboxykinase (ATP): pckA (AW19_3472).
2. Phosphoenolpyruvate <=> 2-Phospho-D-glycerate. Reaction R00658 (eno), as in step 9 of module M00001.
3. 2-Phospho-D-glycerate <=> 3-Phospho-D-glycerate. Reaction R01518 (gpmA, gpmI, AW19_3939), as in step 8 of module M00001.
4. 3-Phospho-D-glycerate <=> 3-Phospho-D-glyceroyl phosphate. Reaction R01512 (pgk), as in step 7 of module M00001.
5. 3-Phospho-D-glyceroyl phosphate <=> D-Glyceraldehyde 3-phosphate. Reaction R01061 (gap), as in step 6 of module M00001.
6. D-Glyceraldehyde 3-phosphate <=> Glycerone phosphate. Reaction R01015 (tpiA), as in step 5 of module M00001.
7. Glycerone phosphate + D-Glyceraldehyde 3-phosphate <=> D-Fructose 1,6-bisphosphate. Reaction R01068 (fbaA), as in step 4 of module M00001.
8. D-Fructose 1,6-bisphosphate <=> D-Fructose 6-phosphate. D-Fructose 1,6-bisphosphate + H2O <=> D-Fructose 6-phosphate + Orthophosphate (R00762, EC 3.1.3.11). Catalysed by fructose-1,6-bisphosphatase II: glpX (AW19_3109); fructose-1,6-bisphosphatase I: fbp (AW19_3785).

Siroheme biosynthesis, glutamyl-tRNA => siroheme (module M00846, complete in this genome):
1. L-Glutamyl-tRNA(Glu) <=> (S)-4-Amino-5-oxopentanoate. Reaction R04109 (hemA), as in step 2 of module M00121.
2. (S)-4-Amino-5-oxopentanoate <=> 5-Aminolevulinate. Reaction R02272 (hemL), as in step 3 of module M00121.
3. 5-Aminolevulinate <=> Porphobilinogen. Reaction R00036 (AW19_2941), as in step 4 of module M00121.
4. Porphobilinogen <=> Hydroxymethylbilane. Reaction R00084 (hemC), as in step 5 of module M00121.
5. Hydroxymethylbilane <=> Uroporphyrinogen III. Reaction R03165 (AW19_3017), as in step 6 of module M00121.
6. Uroporphyrinogen III <=> Precorrin 2. 2 S-Adenosyl-L-methionine + Uroporphyrinogen III <=> 2 S-Adenosyl-L-homocysteine + Precorrin 2 (R03194, EC 2.1.1.107). Catalysed by uroporphyrin-III C-methyltransferase / precorrin-2 dehydrogenase / sirohydrochlorin ferrochelatase: cysG (AW19_3491), cobA (AW19_4095); uroporphyrin-III C-methyltransferase: cobA (AW19_701); uroporphyrin-III C-methyltransferase: AW19_3018.
7. Precorrin 2 <=> Sirohydrochlorin. Precorrin 2 + NAD+ <=> Sirohydrochlorin + NADH + H+ (R03947, EC 1.3.1.76). Catalysed by uroporphyrin-III C-methyltransferase / precorrin-2 dehydrogenase / sirohydrochlorin ferrochelatase: cysG, cobA.
8. Sirohydrochlorin <=> Siroheme. Siroheme + 2 H+ <=> Fe2+ + Sirohydrochlorin (R02864, EC 4.99.1.4). Catalysed by uroporphyrin-III C-methyltransferase / precorrin-2 dehydrogenase / sirohydrochlorin ferrochelatase: cysG, cobA.

Ubiquinone biosynthesis, O2-independent, prokaryotes, chorismate (+ polyprenyl-PP) => ubiquinol (module M00989, complete in this genome):
1. Chorismate <=> 4-Hydroxybenzoate. Reaction R01302 (ubiC), as in step 1 of module M00117.
2. 4-Hydroxybenzoate + all-trans-Polyprenyl diphosphate <=> 4-Hydroxy-3-polyprenylbenzoate. Reaction R05000 (ubiA), as in step 2 of module M00117.
3. 4-Hydroxy-3-polyprenylbenzoate <=> 2-Polyprenylphenol. Reaction R04985 (ubiD, AW19_1885), as in step 3 of module M00117.
4. 2-Polyprenylphenol <=> 2-Polyprenyl-6-hydroxyphenol. 2-Polyprenylphenol + Prephenate + Acceptor <=> 2-Polyprenyl-6-hydroxyphenol + Phenylpyruvate + CO2 + Reduced acceptor (R13439, EC 1.97.1.15). Catalysed by 2-(all-trans-polyprenyl)phenol 6-hydroxylase (prephenate) UbiU: AW19_3821; 2-(all-trans-polyprenyl)phenol 6-hydroxylase (prephenate) UbiV: AW19_3820.
5. 2-Polyprenyl-6-hydroxyphenol <=> 2-Polyprenyl-6-methoxyphenol. Reaction R08769 (ubiG), as in step 5 of module M00117.
6. 2-Polyprenyl-6-methoxyphenol <=> 2-Methoxy-6-all-trans-polyprenyl-1,4-benzoquinol. 2-Polyprenyl-6-methoxyphenol + Prephenate + Acceptor <=> 2-Methoxy-6-all-trans-polyprenyl-1,4-benzoquinol + Phenylpyruvate + CO2 + Reduced acceptor (R13440, EC 1.97.1.15). Catalysed by 2-(all-trans-polyprenyl)phenol 6-hydroxylase (prephenate) UbiU: AW19_3821; 2-(all-trans-polyprenyl)phenol 6-hydroxylase (prephenate) UbiV: AW19_3820.
7. 2-Methoxy-6-all-trans-polyprenyl-1,4-benzoquinol <=> 5-Methoxy-2-methyl-3-(all-trans-polyprenyl)benzene-1,4-diol. Reaction R09737 (ubiE), as in step 7 of module M00117.
8. 5-Methoxy-2-methyl-3-(all-trans-polyprenyl)benzene-1,4-diol <=> 3-Demethylubiquinol. 5-Methoxy-2-methyl-3-(all-trans-polyprenyl)benzene-1,4-diol + Prephenate + Acceptor <=> 3-Demethylubiquinol + Phenylpyruvate + CO2 + Reduced acceptor (R13441, EC 1.97.1.15). Catalysed by 2-(all-trans-polyprenyl)phenol 6-hydroxylase (prephenate) UbiU: AW19_3821; 2-(all-trans-polyprenyl)phenol 6-hydroxylase (prephenate) UbiV: AW19_3820.
9. 3-Demethylubiquinol <=> Ubiquinol. Reaction R12657 (ubiG), as in step 9 of module M00117.

PreQ1 biosynthesis, GTP => 7-Aminomethyl-7-deazaguanine (module M00988, complete in this genome):
1. GTP <=> Formamidopyrimidine nucleoside triphosphate. Reaction R00428 (folE), as in step 1 of module M00126.
2. Formamidopyrimidine nucleoside triphosphate <=> 2,5-Diaminopyrimidine nucleoside triphosphate. Reaction R05046 (folE), as in step 2 of module M00126.
3. 2,5-Diaminopyrimidine nucleoside triphosphate <=> 2,5-Diamino-6-(5'-triphosphoryl-3',4'-trihydroxy-2'-oxopentyl)-amino-4-oxopyrimidine. Reaction R05048 (folE), as in step 3 of module M00126.
4. 2,5-Diamino-6-(5'-triphosphoryl-3',4'-trihydroxy-2'-oxopentyl)-amino-4-oxopyrimidine <=> 7,8-Dihydroneopterin 3'-triphosphate. Reaction R04639 (folE), as in step 4 of module M00126.
5. 7,8-Dihydroneopterin 3'-triphosphate <=> 6-Carboxy-5,6,7,8-tetrahydropterin. 7,8-Dihydroneopterin 3'-triphosphate + H2O <=> 6-Carboxy-5,6,7,8-tetrahydropterin + Acetaldehyde + Triphosphate (R09959, EC 4.1.2.50). Catalysed by 6-pyruvoyltetrahydropterin/6-carboxytetrahydropterin synthase: queD (AW19_4090).
6. 6-Carboxy-5,6,7,8-tetrahydropterin <=> 7-Carboxy-7-carbaguanine. 6-Carboxy-5,6,7,8-tetrahydropterin <=> 7-Carboxy-7-carbaguanine + Ammonia (R10002, EC 4.3.99.3). Catalysed by 7-carboxy-7-deazaguanine synthase: AW19_4089.
7. 7-Carboxy-7-carbaguanine <=> 7-Cyano-7-carbaguanine. 2 ATP + Ammonia + 7-Carboxy-7-carbaguanine <=> 2 AMP + 2 Diphosphate + 7-Cyano-7-carbaguanine (R09978, EC 6.3.4.20). Catalysed by 7-cyano-7-deazaguanine synthase: queC (AW19_2092).
8. 7-Cyano-7-carbaguanine <=> 7-Aminomethyl-7-carbaguanine. 7-Aminomethyl-7-carbaguanine + 2 NADP+ <=> 7-Cyano-7-carbaguanine + 2 NADPH + 2 H+ (R07605, EC 1.7.1.13). Catalysed by 7-cyano-7-deazaguanine reductase: queF (AW19_2275).

Shikimate pathway, phosphoenolpyruvate + erythrose-4P => chorismate (module M00022, complete in this genome):
1. Phosphoenolpyruvate + D-Erythrose 4-phosphate <=> 2-Dehydro-3-deoxy-D-arabino-heptonate 7-phosphate. Phosphoenolpyruvate + D-Erythrose 4-phosphate + H2O <=> 2-Dehydro-3-deoxy-D-arabino-heptonate 7-phosphate + Orthophosphate (R01826, EC 2.5.1.54). Catalysed by 3-deoxy-7-phosphoheptulonate synthase: AW19_1385, AW19_538, AW19_55.
2. 2-Dehydro-3-deoxy-D-arabino-heptonate 7-phosphate <=> 3-Dehydroquinate. 2-Dehydro-3-deoxy-D-arabino-heptonate 7-phosphate <=> 3-Dehydroquinate + Orthophosphate (R03083, EC 4.2.3.4). Catalysed by 3-dehydroquinate synthase: aroB (AW19_3485).
3. 3-Dehydroquinate <=> 3-Dehydroshikimate. 3-Dehydroquinate <=> 3-Dehydroshikimate + H2O (R03084, EC 4.2.1.10). Catalysed by 3-dehydroquinate dehydratase II: aroQ (AW19_2823).
4. 3-Dehydroshikimate <=> Shikimate. Shikimate + NADP+ <=> 3-Dehydroshikimate + NADPH + H+ (R02413, EC 1.1.1.25). Catalysed by shikimate dehydrogenase: AW19_1570, aroE (AW19_3575).
5. Shikimate <=> Shikimate 3-phosphate. ATP + Shikimate <=> ADP + Shikimate 3-phosphate (R02412, EC 2.7.1.71). Catalysed by shikimate kinase: aroL (AW19_2150), aroK (AW19_3484).
6. Shikimate 3-phosphate <=> 5-O-(1-Carboxyvinyl)-3-phosphoshikimate. Phosphoenolpyruvate + Shikimate 3-phosphate <=> Orthophosphate + 5-O-(1-Carboxyvinyl)-3-phosphoshikimate (R03460, EC 2.5.1.19). Catalysed by 3-phosphoshikimate 1-carboxyvinyltransferase: aroA (AW19_1693).
7. 5-O-(1-Carboxyvinyl)-3-phosphoshikimate <=> Chorismate. 5-O-(1-Carboxyvinyl)-3-phosphoshikimate <=> Chorismate + Orthophosphate (R01714, EC 4.2.3.5). Catalysed by chorismate synthase: aroC (AW19_1922).

Pyridoxal phosphate biosynthesis, erythrose-4P => pyridoxal-P (module M00124, complete in this genome):
1. D-Erythrose 4-phosphate <=> 4-Phospho-D-erythronate. D-Erythrose 4-phosphate + NAD+ + H2O <=> 4-Phospho-D-erythronate + NADH + H+ (R01825, EC 1.2.1.72). Catalysed by D-erythrose 4-phosphate dehydrogenase: epd (AW19_2396).
2. 4-Phospho-D-erythronate <=> 2-Oxo-3-hydroxy-4-phosphobutanoate. 4-Phospho-D-erythronate + NAD+ <=> 2-Oxo-3-hydroxy-4-phosphobutanoate + NADH + H+ (R04210, EC 1.1.1.290). Catalysed by erythronate-4-phosphate dehydrogenase: pdxB (AW19_1897).
3. 2-Oxo-3-hydroxy-4-phosphobutanoate <=> O-Phospho-4-hydroxy-L-threonine. O-Phospho-4-hydroxy-L-threonine + 2-Oxoglutarate <=> 2-Oxo-3-hydroxy-4-phosphobutanoate + L-Glutamate (R05085, EC 2.6.1.52). Catalysed by phosphoserine aminotransferase: serC (AW19_1694).
4. O-Phospho-4-hydroxy-L-threonine <=> 2-Amino-3-oxo-4-phosphonooxybutyrate. O-Phospho-4-hydroxy-L-threonine + NAD+ <=> 2-Amino-3-oxo-4-phosphonooxybutyrate + NADH + H+ (R05681, EC 1.1.1.262). Catalysed by 4-hydroxythreonine-4-phosphate dehydrogenase: pdxA (AW19_3974).
5. 2-Amino-3-oxo-4-phosphonooxybutyrate <=> 3-Amino-2-oxopropyl phosphate. 2-Amino-3-oxo-4-phosphonooxybutyrate <=> 3-Amino-2-oxopropyl phosphate + CO2 (R07406, EC 1.1.1.262). Catalysed by 4-hydroxythreonine-4-phosphate dehydrogenase: pdxA.
6. 3-Amino-2-oxopropyl phosphate <=> Pyridoxine phosphate. 3-Amino-2-oxopropyl phosphate + 1-Deoxy-D-xylulose 5-phosphate <=> Pyridoxine phosphate + Orthophosphate + 2 H2O (R05838, EC 2.6.99.2). Catalysed by pyridoxine 5-phosphate synthase: pdxJ (AW19_167).
7. Pyridoxine phosphate <=> Pyridoxal phosphate. Pyridoxine phosphate + Oxygen <=> Hydrogen peroxide + Pyridoxal phosphate (R00278, EC 1.4.3.5). Catalysed by pyridoxamine 5'-phosphate oxidase: pdxH (AW19_1341).

UDP-MurNAc biosynthesis, Fru-6P => UDP-MurNAc (module M00995, complete in this genome):
1. D-Fructose 6-phosphate <=> D-Glucosamine 6-phosphate. L-Glutamine + D-Fructose 6-phosphate <=> L-Glutamate + D-Glucosamine 6-phosphate (R00768, EC 2.6.1.16). Catalysed by glutamine---fructose-6-phosphate transaminase (isomerizing): glmS (AW19_3267).
2. D-Glucosamine 6-phosphate <=> alpha-D-Glucosamine 1-phosphate. alpha-D-Glucosamine 1-phosphate <=> D-Glucosamine 6-phosphate (R02060, EC 5.4.2.10). Catalysed by phosphoglucosamine mutase: glmM (AW19_3806).
3. alpha-D-Glucosamine 1-phosphate <=> N-Acetyl-alpha-D-glucosamine 1-phosphate. Acetyl-CoA + alpha-D-Glucosamine 1-phosphate <=> CoA + N-Acetyl-alpha-D-glucosamine 1-phosphate (R05332, EC 2.3.1.157). Catalysed by bifunctional UDP-N-acetylglucosamine pyrophosphorylase / glucosamine-1-phosphate N-acetyltransferase: glmU (AW19_3266).
4. N-Acetyl-alpha-D-glucosamine 1-phosphate <=> UDP-N-acetyl-alpha-D-glucosamine. UTP + N-Acetyl-alpha-D-glucosamine 1-phosphate <=> Diphosphate + UDP-N-acetyl-alpha-D-glucosamine (R00416, EC 2.7.7.23). Catalysed by bifunctional UDP-N-acetylglucosamine pyrophosphorylase / glucosamine-1-phosphate N-acetyltransferase: glmU.
5. UDP-N-acetyl-alpha-D-glucosamine <=> UDP-N-acetyl-3-(1-carboxyvinyl)-D-glucosamine. Phosphoenolpyruvate + UDP-N-acetyl-alpha-D-glucosamine <=> UDP-N-acetyl-3-(1-carboxyvinyl)-D-glucosamine + Orthophosphate (R00660, EC 2.5.1.7). Catalysed by UDP-N-acetylglucosamine 1-carboxyvinyltransferase: murA (AW19_2764).
6. UDP-N-acetyl-3-(1-carboxyvinyl)-D-glucosamine <=> UDP-N-acetylmuramate. UDP-N-acetylmuramate + NAD+ <=> UDP-N-acetyl-3-(1-carboxyvinyl)-D-glucosamine + NADH + H+ (R03191, EC 1.3.1.98). Catalysed by UDP-N-acetylmuramate dehydrogenase: murB (AW19_2927). Alternatively: UDP-N-acetylmuramate + NADP+ <=> UDP-N-acetyl-3-(1-carboxyvinyl)-D-glucosamine + NADPH + H+ (R03192, EC 1.3.1.98). Catalysed by UDP-N-acetylmuramate dehydrogenase: murB.

Tryptophan biosynthesis, chorismate => tryptophan (module M00023, complete in this genome):
1. Chorismate <=> Anthranilate. Chorismate + Ammonia <=> Anthranilate + Pyruvate + H2O (R00985, EC 4.1.3.27). Catalysed by anthranilate synthase component I: trpE (AW19_1137); anthranilate synthase component II: trpG (AW19_1136). Alternatively: Chorismate + L-Glutamine <=> Anthranilate + Pyruvate + L-Glutamate (R00986, EC 4.1.3.27). Catalysed by anthranilate synthase component I: trpE; anthranilate synthase component II: trpG.
2. Anthranilate <=> N-(5-Phospho-D-ribosyl)anthranilate. N-(5-Phospho-D-ribosyl)anthranilate + Diphosphate <=> Anthranilate + 5-Phospho-alpha-D-ribose 1-diphosphate (R01073, EC 2.4.2.18). Catalysed by anthranilate phosphoribosyltransferase: trpD (AW19_1135).
3. N-(5-Phospho-D-ribosyl)anthranilate <=> 1-(2-Carboxyphenylamino)-1-deoxy-D-ribulose 5-phosphate (R03509, EC 5.3.1.24). Catalysed by indole-3-glycerol phosphate synthase / phosphoribosylanthranilate isomerase: AW19_1134.
4. 1-(2-Carboxyphenylamino)-1-deoxy-D-ribulose 5-phosphate <=> Indoleglycerol phosphate. 1-(2-Carboxyphenylamino)-1-deoxy-D-ribulose 5-phosphate <=> Indoleglycerol phosphate + CO2 + H2O (R03508, EC 4.1.1.48). Catalysed by indole-3-glycerol phosphate synthase / phosphoribosylanthranilate isomerase: AW19_1134.
5. Indoleglycerol phosphate <=> L-Tryptophan. L-Serine + Indoleglycerol phosphate <=> L-Tryptophan + D-Glyceraldehyde 3-phosphate + H2O (R02722, EC 4.2.1.20). Catalysed by tryptophan synthase alpha chain: trpA (AW19_1132); tryptophan synthase beta chain: trpB (AW19_1133).

De novo pyrimidine biosynthesis, glutamine (+ PRPP) => UMP (module M00051, complete in this genome):
1. L-Glutamine <=> Carbamoyl phosphate. 2 ATP + L-Glutamine + HCO3- + H2O <=> 2 ADP + Orthophosphate + L-Glutamate + Carbamoyl phosphate (R00575, EC 6.3.5.5). Catalysed by carbamoyl-phosphate synthase large subunit: carB (AW19_3964); carbamoyl-phosphate synthase small subunit: carA (AW19_3963).
2. Carbamoyl phosphate <=> N-Carbamoyl-L-aspartate. Carbamoyl phosphate + L-Aspartate <=> Orthophosphate + N-Carbamoyl-L-aspartate (R01397, EC 2.1.3.2). Catalysed by aspartate carbamoyltransferase catalytic subunit: pyrB (AW19_2783); aspartate carbamoyltransferase regulatory subunit: pyrI (AW19_2784).
3. N-Carbamoyl-L-aspartate <=> (S)-Dihydroorotate. (S)-Dihydroorotate + H2O <=> N-Carbamoyl-L-aspartate (R01993, EC 3.5.2.3). Catalysed by dihydroorotase: pyrC (AW19_1596), AW19_2794.
4. (S)-Dihydroorotate <=> Orotate. (S)-Dihydroorotate + Quinone <=> Orotate + Hydroquinone (R01868, EC 1.3.5.2). Catalysed by dihydroorotate dehydrogenase: pyrD (AW19_1666).
5. Orotate + 5-Phospho-alpha-D-ribose 1-diphosphate <=> Orotidine 5'-phosphate. Orotidine 5'-phosphate + Diphosphate <=> Orotate + 5-Phospho-alpha-D-ribose 1-diphosphate (R01870, EC 2.4.2.10). Catalysed by orotate phosphoribosyltransferase: pyrE (AW19_3147).
6. Orotidine 5'-phosphate <=> UMP. Orotidine 5'-phosphate <=> UMP + CO2 (R00965, EC 4.1.1.23). Catalysed by orotidine-5'-phosphate decarboxylase: pyrF (AW19_1176).

Glyoxylate cycle (module M00012, complete in this genome):
1. Acetyl-CoA + Oxaloacetate <=> Citrate. Reaction R00351 (gltA), as in step 1 of module M00009.
2. Citrate <=> cis-Aconitate. Reaction R01325 (acnB, acnA), as in step 2 of module M00009.
3. cis-Aconitate <=> Isocitrate. Reaction R01900 (acnB, acnA), as in step 2 of module M00009.
4. Isocitrate <=> Glyoxylate. Isocitrate <=> Succinate + Glyoxylate (R00479, EC 4.1.3.1). Catalysed by isocitrate/methylisocitrate lyase: aceA (AW19_2882).
5. Acetyl-CoA + Glyoxylate <=> (S)-Malate. (S)-Malate + CoA <=> Acetyl-CoA + H2O + Glyoxylate (R00472, EC 2.3.3.9). Catalysed by malate synthase: aceB (AW19_2883).
6. (S)-Malate <=> Oxaloacetate. Reaction R00342 (mdh), as in step 10 of module M00009.

Und-P-alpha-L-Ara4N biosynthesis, UDP-Glc => UDP-L-Ara4FN => Und-P-alpha-L-Ara4N (module M00761, complete in this genome):
1. UDP-glucose <=> UDP-glucuronate. UDP-glucose + H2O + 2 NAD+ <=> UDP-glucuronate + 2 NADH + 2 H+ (R00286, EC 1.1.1.22). Catalysed by UDPglucose 6-dehydrogenase: AW19_1106.
2. UDP-glucuronate <=> UDP-L-Ara4O. UDP-glucuronate + NAD+ <=> UDP-L-Ara4O + CO2 + NADH + H+ (R07658, EC 1.1.1.305). Catalysed by UDP-4-amino-4-deoxy-L-arabinose formyltransferase / UDP-glucuronic acid dehydrogenase (UDP-4-keto-hexauronic acid decarboxylating): AW19_1396.
3. UDP-L-Ara4O <=> UDP-L-Ara4N. UDP-L-Ara4O + L-Glutamate <=> UDP-L-Ara4N + 2-Oxoglutarate (R07659, EC 2.6.1.87). Catalysed by UDP-4-amino-4-deoxy-L-arabinose-oxoglutarate aminotransferase: arnB (AW19_1398).
4. UDP-L-Ara4N <=> UDP-L-Ara4FN. 10-Formyltetrahydrofolate + UDP-L-Ara4N <=> Tetrahydrofolate + UDP-L-Ara4FN (R07660, EC 2.1.2.13). Catalysed by UDP-4-amino-4-deoxy-L-arabinose formyltransferase / UDP-glucuronic acid dehydrogenase (UDP-4-keto-hexauronic acid decarboxylating): AW19_1396.
5. UDP-L-Ara4FN <=> Undecaprenyl phosphate alpha-L-Ara4FN. UDP-L-Ara4FN + di-trans,poly-cis-Undecaprenyl phosphate <=> Undecaprenyl phosphate alpha-L-Ara4FN + UDP (R07661, EC 2.4.2.53). Catalysed by undecaprenyl-phosphate 4-deoxy-4-formamido-L-arabinose transferase: arnC (AW19_1397).
6. Undecaprenyl phosphate alpha-L-Ara4FN <=> Undecaprenyl phosphate alpha-L-Ara4N. Undecaprenyl phosphate alpha-L-Ara4FN + H2O <=> Undecaprenyl phosphate alpha-L-Ara4N + Formate (R07662, EC 3.5.1.-). Catalysed by undecaprenyl phosphate-alpha-L-ara4FN deformylase: AW19_1395.

Pyrimidine deoxyribonucleotide biosynthesis, UDP => dTTP (module M00938, complete in this genome):
1. UDP <=> dUDP. Reaction R02018 (AW19_1823, AW19_84, nrdB, AW19_83), as in step 7 of module M00053.
2. dUDP <=> dUTP. Reaction R02331 (ndk), as in step 8 of module M00053.
3. dUTP <=> dUMP. dUTP + H2O <=> dUMP + Diphosphate (R02100, EC 3.6.1.23). Catalysed by dUTP diphosphatase: dut (AW19_3145).
4. dUMP <=> dTMP. dUMP + 5,10-Methylenetetrahydrofolate <=> Dihydrofolate + dTMP (R02101, EC 2.1.1.45). Catalysed by thymidylate synthase: thyA (AW19_2299).
5. dTMP <=> dTDP. ATP + dTMP <=> ADP + dTDP (R02094, EC 2.7.4.9). Catalysed by dTMP kinase: tmk (AW19_1580).
6. dTDP <=> dTTP. ATP + dTDP <=> ADP + dTTP (R02093, EC 2.7.4.6). Catalysed by nucleoside-diphosphate kinase: ndk.

Ornithine biosynthesis, glutamate => ornithine (module M00028, complete in this genome):
1. L-Glutamate <=> N-Acetyl-L-glutamate. Acetyl-CoA + L-Glutamate <=> CoA + N-Acetyl-L-glutamate (R00259, EC 2.3.1.1). Catalysed by amino-acid N-acetyltransferase: argA (AW19_2290).
2. N-Acetyl-L-glutamate <=> N-Acetyl-L-glutamate 5-phosphate. ATP + N-Acetyl-L-glutamate <=> ADP + N-Acetyl-L-glutamate 5-phosphate (R02649, EC 2.7.2.8). Catalysed by acetylglutamate kinase: argB (AW19_3090).
3. N-Acetyl-L-glutamate 5-phosphate <=> N-Acetyl-L-glutamate 5-semialdehyde. N-Acetyl-L-glutamate 5-semialdehyde + Orthophosphate + NADP+ <=> N-Acetyl-L-glutamate 5-phosphate + NADPH + H+ (R03443, EC 1.2.1.38). Catalysed by N-acetyl-gamma-glutamyl-phosphate reductase: argC (AW19_3091).
4. N-Acetyl-L-glutamate 5-semialdehyde <=> N-Acetylornithine. N-Acetylornithine + 2-Oxoglutarate <=> N-Acetyl-L-glutamate 5-semialdehyde + L-Glutamate (R02283, EC 2.6.1.11). Catalysed by acetylornithine/N-succinyldiaminopimelate aminotransferase: argD.
5. N-Acetylornithine <=> L-Ornithine. N-Acetylornithine + H2O <=> Acetate + L-Ornithine (R00669, EC 3.5.1.16). Catalysed by acetylornithine deacetylase: argE (AW19_3092).

Guanine ribonucleotide biosynthesis, IMP => GDP,GTP (module M00050, complete in this genome):
1. IMP <=> Xanthosine 5'-phosphate. IMP + NAD+ + H2O <=> Xanthosine 5'-phosphate + NADH + H+ (R01130, EC 1.1.1.205). Catalysed by IMP dehydrogenase: guaB (AW19_223).
